Degradation of aromatic compounds - Agromyces aureus
KEGG pathway agy01220
Organism: Agromyces aureus (Prokaryotes > Bacteria > Actinomycetota > Agromyces)
Projected from a reference pathway through KEGG orthologs, so not all of it need apply to this organism.
Class: Pathway map

Microorganisms are known to be capable of degrading diverse chemical substances including man-made chemicals in the environment that are mostly aromatic compounds. This diagram illustrates combination patterns of reaction modules for biodegradation of aromatic compounds, consisting of three main types of ring dihydroxylation modules, followed by meta- or ortho-cleavage modules, together with an optional preprocessing module for converting methyl group to carboxyl group on the aromatic ring.

## Catechol meta-cleavage, catechol => acetyl-CoA / 4-methylcatechol => propanoyl-CoA (module M00569, partly present)
Step 1: Catechol => 2-Hydroxymuconate semialdehyde. Catechol + Oxygen <=> 2-Hydroxymuconate semialdehyde (R00816, EC 1.13.11.2). Catalysed by catechol 2,3-dioxygenase: ATC03_10750; catechol 2,3-dioxygenase: ATC03_17755.
Step 2: 2-Hydroxymuconate semialdehyde => 2-Hydroxymuconate. 2-Hydroxymuconate semialdehyde + NAD+ + H2O <=> 2-Hydroxymuconate + NADH + H+ (R02762, EC 1.2.1.85). Catalysed by aminomuconate-semialdehyde/2-hydroxymuconate-6-semialdehyde dehydrogenase: ATC03_02600.
Step 3: 2-Hydroxymuconate => gamma-Oxalocrotonate. Reaction R03966. No gene is listed for this step.
Step 4: gamma-Oxalocrotonate => 2-Hydroxy-2,4-pentadienoate. gamma-Oxalocrotonate <=> 2-Hydroxy-2,4-pentadienoate + CO2 (R02602, EC 4.1.1.77). Catalysed by 2-oxo-3-hexenedioate decarboxylase: ATC03_02580.
Step 5: 2-Hydroxy-2,4-pentadienoate => 4-Hydroxy-2-oxopentanoate. 2-Hydroxy-2,4-pentadienoate + H2O <=> 4-Hydroxy-2-oxopentanoate (R02601, EC 4.2.1.80). Catalysed by 2-keto-4-pentenoate hydratase: ATC03_02595.
Step 6: 4-Hydroxy-2-oxopentanoate => Pyruvate + Acetaldehyde. Acetaldehyde + Pyruvate <=> 4-Hydroxy-2-oxopentanoate (R00750, EC 4.1.3.39). Catalysed by 4-hydroxy 2-oxovalerate aldolase: ATC03_02585.
Step 7: Acetaldehyde => Acetyl-CoA. Acetaldehyde + CoA + NAD+ <=> Acetyl-CoA + NADH + H+ (R00228, EC 1.2.1.10). Catalysed by acetaldehyde dehydrogenase: ATC03_02590.
Step 8: New starting compound: 4-Methylcatechol => 2-Hydroxy-5-methyl-cis,cis-muconic semialdehyde. 4-Methylcatechol + Oxygen <=> 2-Hydroxy-5-methyl-cis,cis-muconic semialdehyde (R05295, EC 1.13.11.2). Catalysed by catechol 2,3-dioxygenase: ATC03_10750; catechol 2,3-dioxygenase: ATC03_17755.
Step 9: 2-Hydroxy-5-methyl-cis,cis-muconic semialdehyde => 2-Hydroxy-5-methyl-cis,cis-muconate. 2-Hydroxy-5-methyl-cis,cis-muconic semialdehyde + NAD+ + H2O <=> 2-Hydroxy-5-methyl-cis,cis-muconate + NADH + H+ (R05353, EC 1.2.1.85). Catalysed by aminomuconate-semialdehyde/2-hydroxymuconate-6-semialdehyde dehydrogenase: ATC03_02600.
Step 10: 2-Hydroxy-5-methyl-cis,cis-muconate => 2-Oxo-5-methyl-cis-muconate. Reaction R05389. No gene is listed for this step.
Step 11: 2-Oxo-5-methyl-cis-muconate => 2-Hydroxy-cis-hex-2,4-dienoate. 2-Oxo-5-methyl-cis-muconate <=> 2-Hydroxy-cis-hex-2,4-dienoate + CO2 (R05374, EC 4.1.1.77). Catalysed by 2-oxo-3-hexenedioate decarboxylase: ATC03_02580.
Step 12: 2-Hydroxy-cis-hex-2,4-dienoate => 4-Hydroxy-2-oxohexanoic acid. Reaction R05864. No gene is listed for this step.
Step 13: 4-Hydroxy-2-oxohexanoic acid => Pyruvate + Propanal. Reaction R05298. No gene is listed for this step.
Step 14: Propanal => Propanoyl-CoA. Reaction R09097. No gene is listed for this step.

## Further reactions
- trans-Cinnamate => cis-3-(3-Carboxyethenyl)-3,5-cyclohexadiene-1,2-diol. trans-Cinnamate + Oxygen + NADH + H+ <=> cis-3-(3-Carboxyethenyl)-3,5-cyclohexadiene-1,2-diol + NAD+ (R06783, EC 1.14.12.19). Catalysed by 3-phenylpropionate/trans-cinnamate dioxygenase ferredoxin reductase component: ATC03_06320; 3-phenylpropionate/trans-cinnamate dioxygenase ferredoxin component: ATC03_09780.
- 2-Hydroxy-5-carboxymethylmuconate semialdehyde => 5-Carboxymethyl-2-hydroxymuconate. 2-Hydroxy-5-carboxymethylmuconate semialdehyde + NAD+ + H2O <=> 5-Carboxymethyl-2-hydroxymuconate + NADH + H+ (R04418, EC 1.2.1.60). Catalysed by 5-carboxymethyl-2-hydroxymuconic-semialdehyde dehydrogenase: ATC03_14650.
- 2-Oxo-2,3-dihydrofuran-5-acetate => 3-Oxoadipate. 2-Oxo-2,3-dihydrofuran-5-acetate + H2O <=> 3-Oxoadipate (R02991, EC 3.1.1.24). Catalysed by 3-oxoadipate enol-lactonase / 4-carboxymuconolactone decarboxylase: ATC03_10695.
- 3,4-Dihydroxybenzoate => 3-Carboxy-cis,cis-muconate. 3,4-Dihydroxybenzoate + Oxygen <=> 3-Carboxy-cis,cis-muconate (R01631, EC 1.13.11.3). Catalysed by protocatechuate 3,4-dioxygenase, alpha subunit: ATC03_10705; protocatechuate 3,4-dioxygenase, beta subunit: ATC03_10710.
- 3-Carboxy-cis,cis-muconate => 2-Carboxy-2,5-dihydro-5-oxofuran-2-acetate. 2-Carboxy-2,5-dihydro-5-oxofuran-2-acetate <=> 3-Carboxy-cis,cis-muconate (R03307, EC 5.5.1.2). Catalysed by 3-carboxy-cis,cis-muconate cycloisomerase: ATC03_10700.
- 2-Carboxy-2,5-dihydro-5-oxofuran-2-acetate => 2-Oxo-2,3-dihydrofuran-5-acetate. 2-Carboxy-2,5-dihydro-5-oxofuran-2-acetate <=> 2-Oxo-2,3-dihydrofuran-5-acetate + CO2 (R03470, EC 4.1.1.44). Catalysed by 3-oxoadipate enol-lactonase / 4-carboxymuconolactone decarboxylase: ATC03_10695.
- 4-Hydroxybenzoate => 3,4-Dihydroxybenzoate. 4-Hydroxybenzoate + Oxygen + NADPH + H+ <=> 3,4-Dihydroxybenzoate + NADP+ + H2O (R01298, EC 1.14.13.2). Catalysed by p-hydroxybenzoate 3-monooxygenase: ATC03_10715.
- 2,3-Dihydroxytoluene => 2-Hydroxy-6-keto-2,4-heptadienoate. 2,3-Dihydroxytoluene + Oxygen <=> 2-Hydroxy-6-keto-2,4-heptadienoate (R04089, EC 1.13.11.2). Catalysed by catechol 2,3-dioxygenase: ATC03_10750; catechol 2,3-dioxygenase: ATC03_17755.
- Adipate semialdehyde => Adipate. Adipate semialdehyde + NADP+ + H2O <=> Adipate + NADPH + H+ (R05099, EC 1.2.1.4). Catalysed by NADP-dependent aldehyde dehydrogenase: ATC03_04975, ATC03_15645.
- 3-Vinylcatechol => 2-Hydroxy-6-oxoocta-2,4,7-trienoate. 3-Vinylcatechol + Oxygen <=> 2-Hydroxy-6-oxoocta-2,4,7-trienoate (R05404, EC 1.13.11.2). Catalysed by catechol 2,3-dioxygenase: ATC03_10750; catechol 2,3-dioxygenase: ATC03_17755.
- Phenylpropanoate => cis-3-(Carboxy-ethyl)-3,5-cyclo-hexadiene-1,2-diol. Phenylpropanoate + Oxygen + NADH + H+ <=> cis-3-(Carboxy-ethyl)-3,5-cyclo-hexadiene-1,2-diol + NAD+ (R06782, EC 1.14.12.19). Catalysed by 3-phenylpropionate/trans-cinnamate dioxygenase ferredoxin reductase component: ATC03_06320; 3-phenylpropionate/trans-cinnamate dioxygenase ferredoxin component: ATC03_09780.
- 1-Hydroxymethylnaphthalene => 1-Naphthaldehyde. 1-Hydroxymethylnaphthalene + NAD+ <=> 1-Naphthaldehyde + NADH + H+ (R06917, EC 1.1.1.1). Catalysed by alcohol dehydrogenase, propanol-preferring: ATC03_15980.
- (2-Naphthyl)methanol => 2-Naphthaldehyde. (2-Naphthyl)methanol + NAD+ <=> 2-Naphthaldehyde + NADH + H+ (R06927, EC 1.1.1.1). Catalysed by alcohol dehydrogenase, propanol-preferring: ATC03_15980.
